Path2Models BMID000000141398: D-Alanine metabolism
Organism: Prevotella denticola (strain F0289)
2 reactions and 4 genes.
The model assigns no subsystems; reactions are grouped by the KEGG pathway of their KEGG reaction, so a group may be only a fragment of its pathway. Arrows are two-way because the pipeline did not curate directions.

- H(+) + D-alanyl-D-alanine + ADP + phosphate ⇌ 2 D-alanine zwitterion + ATP in the intracellular. D-alanine:D-alanine ligase (ADP-forming) (EC 6.3.2.4), encoded by HMPREF9137_0399 or MetaCyc_GHQS_399_MONOMER. KEGG R01150.
- D-alanine zwitterion ⇌ L-alanine zwitterion in the intracellular. alanine racemase (EC 5.1.1.1), encoded by HMPREF9137_2283 or MetaCyc_GHQS_2281_MONOMER. KEGG R00401.

Genes: HMPREF9137_0399, MetaCyc_GHQS_399_MONOMER, HMPREF9137_2283, MetaCyc_GHQS_2281_MONOMER